Clostridium beijerinckii NCIMB 8052 (cgj-tang/MAMBO_MCMC_run): Membrane Lipid Metabolism
Organism: Clostridium beijerinckii NCIMB 8052
7 reactions and 11 genes.
The model file names no subsystems; reactions are grouped by the subsystem or pathway that their identifiers have in BiGG, VMH, KEGG or MetaCyc, so a group may be only a fragment of its pathway.

1. acetyl-CoA C-acetyltransferase (ACACT1r), EC 2.3.1.9
   2 Acetyl-CoA <-> Acetoacetyl-CoA + CoA  (cytosol)
   Genes: g.689.peg.3932 or g.689.peg.3583

2. 3-hydroxyacyl-CoA dehydrogenase (acetoacetyl-CoA) (HACD1), EC 1.1.1.35
   Acetoacetyl-CoA + H+ + NADH <-> (S)-3-hydroxybutanoyl-CoA(4-) + NAD+  (cytosol)

3. acetyl-CoA C-acyltransferase (butanoyl-CoA) (r) (ACACT2r), EC 2.3.1.16
   Acetyl-CoA + Butanoyl-CoA <-> 3-Oxohexanoyl-CoA + CoA  (cytosol)
   Genes: g.689.peg.3583 or g.689.peg.3932

4. acetyl-CoA carboxylase (ACCOAC), EC 6.4.1.2
   Acetyl-CoA + ATP + Bicarbonate -> ADP + H+ + Malonyl-CoA + phosphate  (cytosol)
   Genes: g.689.peg.2193

5. Malonyl-CoA-ACP transacylase (MCOATA), EC 2.3.1.85
   acyl carrier protein + Malonyl-CoA <-> CoA + Malonyl-[acyl-carrier protein]  (cytosol)
   Genes: g.689.peg.1046 or g.689.peg.1355 or g.689.peg.861

6. beta-ketoacyl-ACP synthase (KAS14), EC 2.3.1.41
   Acetyl-ACP + H+ + Malonyl-[acyl-carrier protein] -> acyl carrier protein + Acetoacetyl-ACP + CO2  (cytosol)
   Genes: ((g.689.peg.3872 or g.689.peg.837) and (g.689.peg.86 or g.689.peg.3715)) or g.689.peg.1149

7. Acetyl-CoA ACP transacylase (ACOATA), EC 2.3.1.38
   acyl carrier protein + Acetyl-CoA <-> Acetyl-ACP + CoA  (cytosol)
   Genes: (g.689.peg.3872 or g.689.peg.837) and (g.689.peg.86 or g.689.peg.3715)

Genes: g.689.peg.3932, g.689.peg.3583, g.689.peg.2193, g.689.peg.3872, g.689.peg.837, g.689.peg.86, g.689.peg.3715, g.689.peg.1149, g.689.peg.1046, g.689.peg.1355, g.689.peg.861